Pyrimidine catabolism in an organism or community that the file does not name
Subsystem of SRR9220565.asm1 (Gibbons-Lab/2021_microbiome_course_data), a genome-scale metabolic model of an organism or community that the file does not name. It holds 5 reactions and 3 genes.
The model file names no subsystems; reactions are grouped by the subsystem or pathway that their identifiers have in BiGG, VMH, KEGG or MetaCyc, so a group may be only a fragment of its pathway.

1. Dihydropyrimidinase (5,6-dihydrouracil), EC 3.5.2.2
   5,6-dihydrouracil + H2O → N-Carbamoyl-beta-alanine + H+  (cytosol)
   Genes: k141_153_10

2. B-ureidopropionase, EC 3.5.1.6
   N-Carbamoyl-beta-alanine + H2O + 2 H+ → Beta-Alanine + CO2 + Ammonium  (cytosol)

3. Dihydropyrimidinase (dihydrothymine), EC 3.5.2.2
   5,6-Dihydrothymine + H2O → 3-Ureidoisobutyrate + H+  (cytosol)
   Genes: k141_153_10

4. Dihydrouracil dehydrogenase (NADP), EC 1.3.1.2
   5,6-dihydrouracil + NADP+ ⇌ H+ + NADPH + Uracil  (cytosol)
   Genes: k141_118_127 or (k141_118_127 and k141_62_4)

5. Dihydrothymin dehydrogenase (NADP), EC 1.3.1.2
   5,6-Dihydrothymine + NADP+ ⇌ H+ + NADPH + Thymine  (cytosol)
   Genes: k141_118_127 or (k141_118_127 and k141_62_4)